# Cardiolipin Biosynthesis CL(22:5(4Z,7Z,10Z,13Z,16Z)/14:0/14:0/20:2(11Z,14Z)) (SMP0229551)

Organism: Homo sapiens
Category: Metabolite Pathway / Metabolic

## Summary
Cardiolipin (CL) is an important component of the inner mitochondrial membrane where it constitutes about 20% of the total lipid composition. It is essential for the optimal function of numerous enzymes that are involved in mitochondrial energy metabolism (Wikipedia). Cardiolipin biosynthesis occurs mainly in the mitochondria, but there also exists an alternative synthesis route for CDP-diacylglycerol that takes place in the endoplasmic reticulum. This second route may supplement this pathway. All membrane-localized enzymes are coloured dark green in the image. First, dihydroxyacetone phosphate (or glycerone phosphate) from glycolysis is used by the cytosolic enzyme glycerol-3-phosphate dehydrogenase [NAD(+)] to synthesize sn-glycerol 3-phosphate. Second, the mitochondrial outer membrane enzyme glycerol-3-phosphate acyltransferase esterifies an acyl-group to the sn-1 position of sn-glycerol 3-phosphate to form 1-acyl-sn-glycerol 3-phosphate (lysophosphatidic acid or LPA). Third, the enzyme 1-acyl-sn-glycerol-3-phosphate acyltransferase converts LPA into phosphatidic acid (PA or 1,2-diacyl-sn-glycerol 3-phosphate) by esterifying an acyl-group to the sn-2 position of the glycerol backbone. PA is then transferred to the inner mitochondrial membrane to continue cardiolipin synthesis. Fourth, magnesium-dependent phosphatidate cytidylyltransferase catalyzes the conversion of PA into CDP-diacylglycerol. Fifth, CDP-diacylglycerol--glycerol-3-phosphate 3-phosphatidyltransferase synthesizes phosphatidylglycerophosphate (PGP). Sixth, phosphatidylglycerophosphatase and protein-tyrosine phosphatase dephosphorylates PGP to form phosphatidylglycerol (PG). Last, cardiolipin synthase catalyzes the synthesis of cardiolipin by transferring a phosphatidyl group from a second CDP-diacylglycerol to PG. It requires a divalent metal cation cofactor.

## Reactions among these elements
1. Dihydroxyacetone phosphate + NADH => Glycerol 3-phosphate + NAD; catalysed by Glycerol-3-phosphate dehydrogenase [NAD(+)], cytoplasmic (GPD1)
2. Osbondoyl-CoA + Glycerol 3-phosphate => Coenzyme A + LysoPA(22:5(4Z,7Z,10Z,13Z,16Z)/0:0); catalysed by Glycerol-3-phosphate acyltransferase (GPAM)

## Proteins
Glycerol-3-phosphate dehydrogenase [NAD(+)], cytoplasmic (GPD1, P21695); 1-Acyl-sn-glycerol-3-phosphate acyltransferase epsilon (AGPAT5, Q9NUQ2); Phosphatidate cytidylyltransferase 2 (CDS2, O95674); CDP-diacylglycerol--glycerol-3-phosphate 3-phosphatidyltransferase, mitochondrial (PGS1, Q32NB8); Phosphatidylglycerophosphatase and protein-tyrosine phosphatase 1 (PTPMT1, Q8WUK0); Cardiolipin synthase (CRLS1, Q9UJA2); Glycerol-3-phosphate acyltransferase

## Genes in the diagram
GPAM

## Metabolites
Coenzyme A; Cytidine monophosphate; Cytidine triphosphate; Dihydroxyacetone phosphate; Glycerol 3-phosphate; Hydrogen Ion; LysoPA(22:5(4Z,7Z,10Z,13Z,16Z)/0:0); NAD; NADH; Osbondoyl-CoA; PA(22:5(4Z,7Z,10Z,13Z,16Z)/14:0); PG(16:0/16:0); Phosphate; Pyrophosphate; Tetradecanoyl-CoA ; Water

## References
PMID 16678169, PMID 21173190, PMID 22409430, PMID 16460752, PMID 24549054, PMID 7772607, PMID 14702039, PMID 17974005